Cardiolipin Biosynthesis CL(18:4(6Z,9Z,12Z,15Z)/16:1(9Z)/16:1(9Z)/18:2(9Z,12Z)) (SMP0659806)

Organism: Rattus norvegicus
Category: Metabolite Pathway / Metabolic
Propagated by homology from SMP0219272

Description:
Cardiolipin (CL) is an important component of the inner mitochondrial membrane where it constitutes about 20% of the total lipid composition. It is essential for the optimal function of numerous enzymes that are involved in mitochondrial energy metabolism (Wikipedia). Cardiolipin biosynthesis occurs mainly in the mitochondria, but there also exists an alternative synthesis route for CDP-diacylglycerol that takes place in the endoplasmic reticulum. This second route may supplement this pathway. All membrane-localized enzymes are coloured dark green in the image. First, dihydroxyacetone phosphate (or glycerone phosphate) from glycolysis is used by the cytosolic enzyme glycerol-3-phosphate dehydrogenase [NAD(+)] to synthesize sn-glycerol 3-phosphate. Second, the mitochondrial outer membrane enzyme glycerol-3-phosphate acyltransferase esterifies an acyl-group to the sn-1 position of sn-glycerol 3-phosphate to form 1-acyl-sn-glycerol 3-phosphate (lysophosphatidic acid or LPA). Third, the enzyme 1-acyl-sn-glycerol-3-phosphate acyltransferase converts LPA into phosphatidic acid (PA or 1,2-diacyl-sn-glycerol 3-phosphate) by esterifying an acyl-group to the sn-2 position of the glycerol backbone. PA is then transferred to the inner mitochondrial membrane to continue cardiolipin synthesis. Fourth, magnesium-dependent phosphatidate cytidylyltransferase catalyzes the conversion of PA into CDP-diacylglycerol. Fifth, CDP-diacylglycerol--glycerol-3-phosphate 3-phosphatidyltransferase synthesizes phosphatidylglycerophosphate (PGP). Sixth, phosphatidylglycerophosphatase and protein-tyrosine phosphatase dephosphorylates PGP to form phosphatidylglycerol (PG). Last, cardiolipin synthase catalyzes the synthesis of cardiolipin by transferring a phosphatidyl group from a second CDP-diacylglycerol to PG. It requires a divalent metal cation cofactor.

References:
PMID 15057822, PMID 22673903, PMID 15489334, PMID 15632090